AGORA 1.03 Clostridium bifermentans ATCC 19299: ROS detoxification
Organism: Clostridium bifermentans ATCC 19299
3 reactions and 8 genes.

reaction | equation | compartment | EC | gene rule | PMID
Superoxide Dismutase | 2 H+ + 2 superoxide → Hydrogen peroxide + O2 | cytosol | 1.15.1.1 | (g.208271.CDS.3476 or g.208271.CDS.225) or g.208271.CDS.2477 | -
hydrogen peroxide reductase (thioredoxin) | Hydrogen peroxide + Reduced thioredoxin → 2 H2O + Oxidized thioredoxin | cytosol | 1.11.1.15, 1.11.1.16 | g.208271.CDS.1451 or g.208271.CDS.2047 or g.208271.CDS.1308 | -
Hydrogen-Peroxide:Hydrogen-Peroxide Oxidoreductase Ec:1.11.1.6 | 2 Hydrogen peroxide → 2 H2O + O2 | cytosol | - | (g.208271.CDS.2468 or g.208271.CDS.527) or (g.208271.CDS.2468 or g.208271.CDS.527) | -

Genes: g.208271.CDS.3476, g.208271.CDS.225, g.208271.CDS.2477, g.208271.CDS.1451, g.208271.CDS.2047, g.208271.CDS.1308, g.208271.CDS.2468, g.208271.CDS.527